One subsystem of Path2Models BMID000000140509, a genome-scale metabolic model of Pedobacter saltans (strain ATCC 51119 / DSM 12145 / JCM 21818 / LMG 10337 / NBRC 100064 / NCIMB 13643): 2 reactions and 2 genes.
The model assigns no subsystems; reactions are grouped by the KEGG pathway of their KEGG reaction, so a group may be only a fragment of its pathway. Arrows are two-way because the pipeline did not curate directions.

reaction | equation | compartment | EC | gene rule | PMID
epsilon-Caprolactone lactonohydrolase | H2O + hexano-6-lactone <-> H(+) + 6-hydroxyhexanoate | intracellular | 3.1.1.-, 3.1.1.17 | Pedsa_3386 | -
(S)-3-hydroxyacyl-CoA:NAD+ oxidoreductase | H(+) + NADH(2-) + 3-oxoadipyl-CoA(5-) <-> 3-hydroxyadipyl-CoA + NAD(+) | intracellular | 1.1.1.157, 1.1.1.35 | MetaCyc_GHB2_2651_MONOMER | -

Genes: Pedsa_3386, MetaCyc_GHB2_2651_MONOMER

Subsystem: Caprolactam degradation